Glycine, serine and threonine metabolism in Clostridium botulinum
Subsystem of 1491.662 (emmamglass/PATHGENN), a genome-scale metabolic model of Clostridium botulinum. It holds 23 reactions and 35 genes.
The model file names no subsystems; reactions are grouped by the subsystem or pathway that their identifiers have in BiGG, VMH, KEGG or MetaCyc, so a group may be only a fragment of its pathway.
Identifiers like cby:CLM_1349 are KEGG genes, often of other species, which seem to stand in for this genome's matching genes.

reaction | equation | compartment | EC | gene rule | PMID
rxn33386_c: Aminoacetone:Oxygen Oxidoreductase(Deaminating) | Aminoacetone + H2O + O2 -> 2-Oxopropanal + NH3 + H2O2 | cytosol | 1.4.3.21, 1.4.3.4 | cby:CLM_1349 | -
rxn27724_c: Aspartate Kinase | ATP + L-Aspartate <-> ADP + 4-Phospho-L-aspartate | cytosol | 2.7.2.4 | cby:CLM_2702 or cby:CLM_1881 or cby:CLM_3781 | -
rxn33374_c: Aspartate-Semialdehyde Dehydrogenase | NADPH + H+ + 4-Phospho-L-aspartate <-> NADP + Phosphate + L-Aspartate4-semialdehyde | cytosol | 1.2.1.11 | kci:CKCE_0405 or cbo:CBO3151 | -
rxn27933_c: Homoserine Dehydrogenase | L-Homoserine + NAD <-> L-Aspartate4-semialdehyde + NADH + H+ | cytosol | 1.1.1.3 | cby:CLM_2091 or cbb:CLD_2914 | -
rxn27932_c: Homoserine Dehydrogenase | NADP + L-Homoserine <-> NADPH + H+ + L-Aspartate4-semialdehyde | cytosol | 1.1.1.3 | cby:CLM_2091 or cbb:CLD_2914 | -
rxn38153_c: ATP:L-homoserine O-phosphotransferase | ATP + L-Homoserine -> O-Phospho-L-homoserine + ADP + H+ | cytosol | 2.7.1.39 | hsw:Hsw_PA0101 or cbf:CLI_1716 | -
rxn31088_c: O-Phospho-L-homoserine phospho-lyase (adding water) | H2O + O-Phospho-L-homoserine -> L-Threonine + Phosphate | cytosol | 4.2.3.1, 4.2.99.2 | cbl:CLK_0421 or cbj:H04402_01710 | -
rxn35214_c: Threonine Aldolase | L-Threonine <-> Glycine + Acetaldehyde | cytosol | 4.1.2.5 | cbo:CBO2233 | -
rxn35212_c: Glycine Transaminase | Glyoxalate + L-Glutamate <-> 2-Oxoglutarate + Glycine | cytosol | 2.6.1.4, 2.6.1.44 | ddl:Desdi_3473 or pcl:Pcal_1612 | -
rxn33134_c: Serine--Glyoxylate Aminotransferase | L-Serine + Glyoxalate <-> Hydroxypyruvate + Glycine | cytosol | 2.6.1.45 | ddl:Desdi_3473 or pcl:Pcal_1612 | -
rxn38130_c: 5,10-Methylenetetrahydrofolate:glycine hydroxymethyltransferase | L-Serine + Tetrahydrofolate <-> H2O + Glycine + 5-10-Methylenetetrahydrofolate | cytosol | 2.1.2.1 | aji:C0Z10_10315 or cbj:H04402_02685 | -
rxn38981_c: Rxn0-5234.M.Chlamyexp.L-Allo-Threonine | L-Allothreonine <-> Glycine + Acetaldehyde | cytosol | 4.1.2.48, 4.1.2.49, 4.1.2.5 | cbo:CBO2233 | -
rxn30384_c: Glycine-Cleavage Complex (Lipoylprotein), Mitochondrial | Lipoylprotein + Glycine + H+ <-> S-Aminomethyldihydrolipoylprotein + CO2 | cytosol | 1.4.4.2 | cbo:CBO0699 or cbf:CLI_0767 | -
rxn06600_c: S-Aminomethyldihydrolipoylprotein:(6S)-Tetrahydrofolate Aminomethyltransferase (Ammonia-Forming) | Tetrahydrofolate + S-Aminomethyldihydrolipoylprotein <-> NH3 + 5-10-Methylenetetrahydrofolate + Dihydrolipolprotein | cytosol | 2.1.2.10 | cbb:CLD_0070 | -
rxn30386_c: dihydrolipoylprotein:NAD+ oxidoreductase | Dihydrolipolprotein + NAD <-> NADH + H+ + Lipoylprotein | cytosol | 1.8.1.4 | cbl:CLK_0101 or cbb:CLD_2921 | -
rxn33642_c: Serine--Pyruvate Aminotransferase | Pyruvate + L-Serine <-> L-Alanine + Hydroxypyruvate | cytosol | 2.6.1.51 | ddl:Desdi_3473 or pcl:Pcal_1612 | -
rxn30143_c: L-serine dehydratase | L-Threonine -> NH3 + 2-Oxobutyrate | cytosol | 4.3.1.19 | hol:HORIV_61640 or cby:CLM_3973 | -
rxn16641_c: R09800 | Ectoine + H2O <-> (2S)-2-acetamido-4-aminobutanoate | cytosol | 3.5.4.44 | bfd:NCTC4823_03387 or bco:Bcell_3360 or ocn:CUC15_04445 | -
rxn06044_c: Cdp-Diacylglycerol:L-Serine 3-Phosphatidyltransferase | CDP-diacylglycerol + L-Serine <-> ps_BS + CMP + H+ | cytosol | 2.7.8.8 | cbl:CLK_3377 | -
rxn32961_c: L-Serine Ammonia-Lyase | L-Serine -> NH3 + Pyruvate | cytosol | 4.2.1.13, 4.3.1.17, 4.3.1.19 | cbo:CBO1214 or hol:HORIV_61640 or cbo:CBO1215 or cby:CLM_3973 | -
rxn31801_c: Phosphoglycerate Dehydrogenase | 3-Phosphoglycerate + NAD <-> 3-Phosphonooxypyruvate + NADH + H+ | cytosol | 1.1.1.95 | cby:CLM_1283 or has:Halsa_0029 | -
rxn01142_c: Creatine amidinohydrolase | Creatine + H2O -> Urea + Sarcosine | cytosol | 3.5.3.3 | apm:HIMB5_00002710 or mamo:A6B35_32655 | -
rxn31075_c: SARCOX-RXN | H2O + O2 + Sarcosine -> Formaldehyde + H2O2 + Glycine | cytosol | 1.5.3.1 | ctc:CTC_02435 | -

Genes: cby:CLM_1349, cby:CLM_2702, cby:CLM_1881, cby:CLM_3781, cby:CLM_2091, cbb:CLD_2914, hsw:Hsw_PA0101, cbf:CLI_1716, ddl:Desdi_3473, pcl:Pcal_1612, bfd:NCTC4823_03387, bco:Bcell_3360, ocn:CUC15_04445, cbl:CLK_3377, cbl:CLK_0421, cbj:H04402_01710, aji:C0Z10_10315, cbj:H04402_02685, cbo:CBO1214, hol:HORIV_61640, cbo:CBO1215, cby:CLM_3973, cby:CLM_1283, has:Halsa_0029, apm:HIMB5_00002710, mamo:A6B35_32655, cbo:CBO2233, ctc:CTC_02435, kci:CKCE_0405, cbo:CBO3151, cbo:CBO0699, cbf:CLI_0767, cbl:CLK_0101, cbb:CLD_2921, cbb:CLD_0070